Glycerophospholipid metabolism in [Clostridium] sp. CAG:590 (metagenomic species pangenome msp_0499)
Subsystem of Gut microbiome atlas model msp_0499, a genome-scale metabolic model of [Clostridium] sp. CAG:590 (metagenomic species pangenome msp_0499). It holds 12 reactions.
The model file names no subsystems; reactions are grouped by the subsystem or pathway that their identifiers have in BiGG, VMH, KEGG or MetaCyc, so a group may be only a fragment of its pathway.

reaction | equation | compartment | EC | gene rule | PMID
rxn00758: sn-Glycero-3-phosphocholine glycerophosphohydrolase | H2O + Glycerophosphocholine → Glycerol-3-phosphate + Choline | cytosol | 3.1.4.2, 3.1.4.46 | - | -
rxn00616: sn-Glycerol-3-phosphate:(acceptor) 2-oxidoreductase | FAD + Glycerol-3-phosphate ⇌ Glycerone-phosphate + FADH2 | cytosol | 1.1.99.5 | - | -
rxn00611: sn-Glycerol-3-phosphate:NAD+ 2-oxidoreductase | NADH + H+ + Glycerone-phosphate → NAD + Glycerol-3-phosphate | cytosol | 1.1.1.8, 1.1.1.94, 1.1.1.261 | - | -
rxn06045: CDPdiacylglycerol:sn-glycerol-3-phosphate 3-phosphatidyltransferase | Glycerol-3-phosphate + CDP-diacylglycerol → CMP + Phosphatidylglycerophosphate | cytosol | 2.7.8.5 | - | -
rxn06080: Phosphatidylglycerophosphate phosphohydrolase | H2O + Phosphatidylglycerophosphate → Phosphate + H+ + Phosphatidylglycerol | cytosol | 3.1.3.27 | - | -
rxn06079: Phosphatidylglycerol cholinephosphohydrolase | H2O + Phosphatidylglycerol → Glycerol-3-phosphate + 1,2-Diacyl-sn-glycerol | cytosol | 3.1.4.3 | - | -
rxn07267: cardiolipin synthase | 2 Phosphatidylglycerol ⇌ Glycerol + Cardiolipin | cytosol | 2.7.8.- | - | -
rxn00612: sn-Glycerol-3-phosphate:NADP+ 2-oxidoreductase | NADPH + H+ + Glycerone-phosphate → NADP + Glycerol-3-phosphate | cytosol | 1.1.1.261, 1.1.1.94 | - | -
rxn01073: sn-Glycero-3-phosphoethanolamine glycerophosphohydrolase | H2O + Glycerophosphoethanolamine → Glycerol-3-phosphate + Aminoethanol | cytosol | 3.1.4.2, 3.1.4.46 | - | -
rxn05964: Phosphatidylcholine cholinephosphohydrolase | H2O + Lecithin → Phosphocholine + 1,2-Diacyl-sn-glycerol | cytosol | 3.1.4.3 | - | -
rxn06043: CTP:phosphatidate cytidyltransferase | CTP + 1,2-diacyl-sn-glycerol 3-phosphate ⇌ PPi + CDP-diacylglycerol | cytosol | 2.7.7.41 | - | -
rxn06087: Phosphatidylethanolamine cholinephosphohydrolase | H2O + H+ + Phosphatidylethanolamine → Phosphoethanolamine + 1,2-Diacyl-sn-glycerol | cytosol | 3.1.4.3 | - | -